Water-water cycle in an organism or community that the file does not name (part 2 of 43)
Subsystem of Model Exported from COBRA Toolbox (emilpaulitz/PCM), a genome-scale metabolic model of an organism or community that the file does not name. It holds 1219 reactions and 68 genes.

45. Mehler reaction, oxygen reduction from PSI (O2redPSI_h_EXP_119), EC 1.97.1.12
   O2, oxygen + Reduced ferredoxin + 0.0101866 prot_G00054 + 0.0133628 prot_G00063 + 0.0144818 prot_G00197 + 0.00779213 prot_G00226 + 0.00905254 prot_G00259 + 0.0110078 prot_G00452 + 0.00904034 prot_G00745 + 0.00885587 prot_G01035 + 0.0137037 prot_G01172 + 0.0110085 prot_G01453 + 0.0965432 prot_G01565 + 0.0498457 prot_G01674 + 0.00296727 prot_P56768 + 0.00359532 prot_P56769 + 0.00648722 prot_P62090 => Oxidized ferredoxin + Superoxide  (chloroplast)
   Genes: ATIshikawa_CG10320 and ATIshikawa_CG10950 and ATIshikawa_1G12090 and ATIshikawa_1G17260 and ATIshikawa_1G37180 and ATIshikawa_1G38110 and ATIshikawa_1G51060 and ATIshikawa_2G45920 and ATIshikawa_3G25250 and ATIshikawa_4G20040 and ATIshikawa_4G36410 and ATIshikawa_5G62350 and AtCg00510 and AtCg00630 and AtCg01060

46. photosystem I (PSI_h_EXP_119), EC 1.97.1.12
   Oxidized ferredoxin + Photon + Reduced plastocyanin + 0.0101866 prot_G00054 + 0.0133628 prot_G00063 + 0.0144818 prot_G00197 + 0.00779213 prot_G00226 + 0.00905254 prot_G00259 + 0.0110078 prot_G00452 + 0.00904034 prot_G00745 + 0.00885587 prot_G01035 + 0.0137037 prot_G01172 + 0.0110085 prot_G01453 + 0.0965432 prot_G01565 + 0.0498457 prot_G01674 + 0.00296727 prot_P56768 + 0.00359532 prot_P56769 + 0.00648722 prot_P62090 => Reduced ferredoxin + Oxidized plastocyanin  (chloroplast)
   Genes: ATIshikawa_CG10320 and ATIshikawa_CG10950 and ATIshikawa_1G12090 and ATIshikawa_1G17260 and ATIshikawa_1G37180 and ATIshikawa_1G38110 and ATIshikawa_1G51060 and ATIshikawa_2G45920 and ATIshikawa_3G25250 and ATIshikawa_4G20040 and ATIshikawa_4G36410 and ATIshikawa_5G62350 and AtCg00510 and AtCg00630 and AtCg01060

47. Mehler reaction, oxygen reduction from PSI (O2redPSI_h_EXP_12), EC 1.97.1.12
   O2, oxygen + Reduced ferredoxin + 0.0101866 prot_G00054 + 0.0144818 prot_G00197 + 0.00779213 prot_G00226 + 0.00905254 prot_G00259 + 0.0110078 prot_G00452 + 0.00904034 prot_G00745 + 0.00885587 prot_G01035 + 0.01352 prot_G01166 + 0.0137037 prot_G01172 + 0.0110085 prot_G01453 + 0.0496691 prot_G01585 + 0.0500043 prot_G01712 + 0.00296727 prot_P56768 + 0.00359532 prot_P56769 + 0.00648722 prot_P62090 => Oxidized ferredoxin + Superoxide  (chloroplast)
   Genes: ATIshikawa_CG10540 and ATIshikawa_CG10810 and ATIshikawa_1G17260 and ATIshikawa_1G37180 and ATIshikawa_1G38110 and ATIshikawa_1G51060 and ATIshikawa_2G45920 and ATIshikawa_3G25250 and ATIshikawa_4G13100 and ATIshikawa_4G20040 and ATIshikawa_4G36410 and ATIshikawa_5G62350 and AtCg00510 and AtCg00630 and AtCg01060

48. photosystem I (PSI_h_EXP_12), EC 1.97.1.12
   Oxidized ferredoxin + Photon + Reduced plastocyanin + 0.0101866 prot_G00054 + 0.0144818 prot_G00197 + 0.00779213 prot_G00226 + 0.00905254 prot_G00259 + 0.0110078 prot_G00452 + 0.00904034 prot_G00745 + 0.00885587 prot_G01035 + 0.01352 prot_G01166 + 0.0137037 prot_G01172 + 0.0110085 prot_G01453 + 0.0496691 prot_G01585 + 0.0500043 prot_G01712 + 0.00296727 prot_P56768 + 0.00359532 prot_P56769 + 0.00648722 prot_P62090 => Reduced ferredoxin + Oxidized plastocyanin  (chloroplast)
   Genes: ATIshikawa_CG10540 and ATIshikawa_CG10810 and ATIshikawa_1G17260 and ATIshikawa_1G37180 and ATIshikawa_1G38110 and ATIshikawa_1G51060 and ATIshikawa_2G45920 and ATIshikawa_3G25250 and ATIshikawa_4G13100 and ATIshikawa_4G20040 and ATIshikawa_4G36410 and ATIshikawa_5G62350 and AtCg00510 and AtCg00630 and AtCg01060

49. Mehler reaction, oxygen reduction from PSI (O2redPSI_h_EXP_120), EC 1.97.1.12
   O2, oxygen + Reduced ferredoxin + 0.0101866 prot_G00054 + 0.0133628 prot_G00063 + 0.0144818 prot_G00197 + 0.00779213 prot_G00226 + 0.00905254 prot_G00259 + 0.0110078 prot_G00452 + 0.00904034 prot_G00745 + 0.00885587 prot_G01035 + 0.0137037 prot_G01172 + 0.0110085 prot_G01453 + 0.0496691 prot_G01590 + 0.0500043 prot_G01712 + 0.00296727 prot_P56768 + 0.00359532 prot_P56769 + 0.00648722 prot_P62090 => Oxidized ferredoxin + Superoxide  (chloroplast)
   Genes: ATIshikawa_CG10540 and ATIshikawa_CG10660 and ATIshikawa_1G12090 and ATIshikawa_1G17260 and ATIshikawa_1G37180 and ATIshikawa_1G38110 and ATIshikawa_1G51060 and ATIshikawa_2G45920 and ATIshikawa_3G25250 and ATIshikawa_4G20040 and ATIshikawa_4G36410 and ATIshikawa_5G62350 and AtCg00510 and AtCg00630 and AtCg01060

50. photosystem I (PSI_h_EXP_120), EC 1.97.1.12
   Oxidized ferredoxin + Photon + Reduced plastocyanin + 0.0101866 prot_G00054 + 0.0133628 prot_G00063 + 0.0144818 prot_G00197 + 0.00779213 prot_G00226 + 0.00905254 prot_G00259 + 0.0110078 prot_G00452 + 0.00904034 prot_G00745 + 0.00885587 prot_G01035 + 0.0137037 prot_G01172 + 0.0110085 prot_G01453 + 0.0496691 prot_G01590 + 0.0500043 prot_G01712 + 0.00296727 prot_P56768 + 0.00359532 prot_P56769 + 0.00648722 prot_P62090 => Reduced ferredoxin + Oxidized plastocyanin  (chloroplast)
   Genes: ATIshikawa_CG10540 and ATIshikawa_CG10660 and ATIshikawa_1G12090 and ATIshikawa_1G17260 and ATIshikawa_1G37180 and ATIshikawa_1G38110 and ATIshikawa_1G51060 and ATIshikawa_2G45920 and ATIshikawa_3G25250 and ATIshikawa_4G20040 and ATIshikawa_4G36410 and ATIshikawa_5G62350 and AtCg00510 and AtCg00630 and AtCg01060

51. Mehler reaction, oxygen reduction from PSI (O2redPSI_h_EXP_121), EC 1.97.1.12
   O2, oxygen + Reduced ferredoxin + 0.0101866 prot_G00054 + 0.0133628 prot_G00063 + 0.0144818 prot_G00197 + 0.00779213 prot_G00226 + 0.00905254 prot_G00259 + 0.0110078 prot_G00452 + 0.00904034 prot_G00745 + 0.00885587 prot_G01035 + 0.0137037 prot_G01172 + 0.0110085 prot_G01453 + 0.0500043 prot_G01563 + 0.0496691 prot_G01710 + 0.00296727 prot_P56768 + 0.00359532 prot_P56769 + 0.00648722 prot_P62090 => Oxidized ferredoxin + Superoxide  (chloroplast)
   Genes: ATIshikawa_CG10530 and ATIshikawa_CG10670 and ATIshikawa_1G12090 and ATIshikawa_1G17260 and ATIshikawa_1G37180 and ATIshikawa_1G38110 and ATIshikawa_1G51060 and ATIshikawa_2G45920 and ATIshikawa_3G25250 and ATIshikawa_4G20040 and ATIshikawa_4G36410 and ATIshikawa_5G62350 and AtCg00510 and AtCg00630 and AtCg01060

52. photosystem I (PSI_h_EXP_121), EC 1.97.1.12
   Oxidized ferredoxin + Photon + Reduced plastocyanin + 0.0101866 prot_G00054 + 0.0133628 prot_G00063 + 0.0144818 prot_G00197 + 0.00779213 prot_G00226 + 0.00905254 prot_G00259 + 0.0110078 prot_G00452 + 0.00904034 prot_G00745 + 0.00885587 prot_G01035 + 0.0137037 prot_G01172 + 0.0110085 prot_G01453 + 0.0500043 prot_G01563 + 0.0496691 prot_G01710 + 0.00296727 prot_P56768 + 0.00359532 prot_P56769 + 0.00648722 prot_P62090 => Reduced ferredoxin + Oxidized plastocyanin  (chloroplast)
   Genes: ATIshikawa_CG10530 and ATIshikawa_CG10670 and ATIshikawa_1G12090 and ATIshikawa_1G17260 and ATIshikawa_1G37180 and ATIshikawa_1G38110 and ATIshikawa_1G51060 and ATIshikawa_2G45920 and ATIshikawa_3G25250 and ATIshikawa_4G20040 and ATIshikawa_4G36410 and ATIshikawa_5G62350 and AtCg00510 and AtCg00630 and AtCg01060

53. Mehler reaction, oxygen reduction from PSI (O2redPSI_h_EXP_122), EC 1.97.1.12
   O2, oxygen + Reduced ferredoxin + 0.0101866 prot_G00054 + 0.0133628 prot_G00063 + 0.0144818 prot_G00197 + 0.00779213 prot_G00226 + 0.00905254 prot_G00259 + 0.0110078 prot_G00452 + 0.00904034 prot_G00745 + 0.00885587 prot_G01035 + 0.0137037 prot_G01172 + 0.0110085 prot_G01453 + 0.0965432 prot_G01565 + 0.0500043 prot_G01637 + 0.00296727 prot_P56768 + 0.00359532 prot_P56769 + 0.00648722 prot_P62090 => Oxidized ferredoxin + Superoxide  (chloroplast)
   Genes: ATIshikawa_CG10320 and ATIshikawa_CG10820 and ATIshikawa_1G12090 and ATIshikawa_1G17260 and ATIshikawa_1G37180 and ATIshikawa_1G38110 and ATIshikawa_1G51060 and ATIshikawa_2G45920 and ATIshikawa_3G25250 and ATIshikawa_4G20040 and ATIshikawa_4G36410 and ATIshikawa_5G62350 and AtCg00510 and AtCg00630 and AtCg01060

54. photosystem I (PSI_h_EXP_122), EC 1.97.1.12
   Oxidized ferredoxin + Photon + Reduced plastocyanin + 0.0101866 prot_G00054 + 0.0133628 prot_G00063 + 0.0144818 prot_G00197 + 0.00779213 prot_G00226 + 0.00905254 prot_G00259 + 0.0110078 prot_G00452 + 0.00904034 prot_G00745 + 0.00885587 prot_G01035 + 0.0137037 prot_G01172 + 0.0110085 prot_G01453 + 0.0965432 prot_G01565 + 0.0500043 prot_G01637 + 0.00296727 prot_P56768 + 0.00359532 prot_P56769 + 0.00648722 prot_P62090 => Reduced ferredoxin + Oxidized plastocyanin  (chloroplast)
   Genes: ATIshikawa_CG10320 and ATIshikawa_CG10820 and ATIshikawa_1G12090 and ATIshikawa_1G17260 and ATIshikawa_1G37180 and ATIshikawa_1G38110 and ATIshikawa_1G51060 and ATIshikawa_2G45920 and ATIshikawa_3G25250 and ATIshikawa_4G20040 and ATIshikawa_4G36410 and ATIshikawa_5G62350 and AtCg00510 and AtCg00630 and AtCg01060

55. Mehler reaction, oxygen reduction from PSI (O2redPSI_h_EXP_123), EC 1.97.1.12
   O2, oxygen + Reduced ferredoxin + 0.0101866 prot_G00054 + 0.0133628 prot_G00063 + 0.0144818 prot_G00197 + 0.00779213 prot_G00226 + 0.00905254 prot_G00259 + 0.0110078 prot_G00452 + 0.00904034 prot_G00745 + 0.00885587 prot_G01035 + 0.0137037 prot_G01172 + 0.0110085 prot_G01453 + 0.0500043 prot_G01560 + 0.0496691 prot_G01590 + 0.00296727 prot_P56768 + 0.00359532 prot_P56769 + 0.00648722 prot_P62090 => Oxidized ferredoxin + Superoxide  (chloroplast)
   Genes: ATIshikawa_CG10470 and ATIshikawa_CG10660 and ATIshikawa_1G12090 and ATIshikawa_1G17260 and ATIshikawa_1G37180 and ATIshikawa_1G38110 and ATIshikawa_1G51060 and ATIshikawa_2G45920 and ATIshikawa_3G25250 and ATIshikawa_4G20040 and ATIshikawa_4G36410 and ATIshikawa_5G62350 and AtCg00510 and AtCg00630 and AtCg01060

56. photosystem I (PSI_h_EXP_123), EC 1.97.1.12
   Oxidized ferredoxin + Photon + Reduced plastocyanin + 0.0101866 prot_G00054 + 0.0133628 prot_G00063 + 0.0144818 prot_G00197 + 0.00779213 prot_G00226 + 0.00905254 prot_G00259 + 0.0110078 prot_G00452 + 0.00904034 prot_G00745 + 0.00885587 prot_G01035 + 0.0137037 prot_G01172 + 0.0110085 prot_G01453 + 0.0500043 prot_G01560 + 0.0496691 prot_G01590 + 0.00296727 prot_P56768 + 0.00359532 prot_P56769 + 0.00648722 prot_P62090 => Reduced ferredoxin + Oxidized plastocyanin  (chloroplast)
   Genes: ATIshikawa_CG10470 and ATIshikawa_CG10660 and ATIshikawa_1G12090 and ATIshikawa_1G17260 and ATIshikawa_1G37180 and ATIshikawa_1G38110 and ATIshikawa_1G51060 and ATIshikawa_2G45920 and ATIshikawa_3G25250 and ATIshikawa_4G20040 and ATIshikawa_4G36410 and ATIshikawa_5G62350 and AtCg00510 and AtCg00630 and AtCg01060

57. Mehler reaction, oxygen reduction from PSI (O2redPSI_h_EXP_124), EC 1.97.1.12
   O2, oxygen + Reduced ferredoxin + 0.0101866 prot_G00054 + 0.0133628 prot_G00063 + 0.0144818 prot_G00197 + 0.00779213 prot_G00226 + 0.00905254 prot_G00259 + 0.0110078 prot_G00452 + 0.00904034 prot_G00745 + 0.00885587 prot_G01035 + 0.0137037 prot_G01172 + 0.0110085 prot_G01453 + 0.0500043 prot_G01563 + 0.0425739 prot_G01584 + 0.00296727 prot_P56768 + 0.00359532 prot_P56769 + 0.00648722 prot_P62090 => Oxidized ferredoxin + Superoxide  (chloroplast)
   Genes: ATIshikawa_CG10460 and ATIshikawa_CG10670 and ATIshikawa_1G12090 and ATIshikawa_1G17260 and ATIshikawa_1G37180 and ATIshikawa_1G38110 and ATIshikawa_1G51060 and ATIshikawa_2G45920 and ATIshikawa_3G25250 and ATIshikawa_4G20040 and ATIshikawa_4G36410 and ATIshikawa_5G62350 and AtCg00510 and AtCg00630 and AtCg01060

58. photosystem I (PSI_h_EXP_124), EC 1.97.1.12
   Oxidized ferredoxin + Photon + Reduced plastocyanin + 0.0101866 prot_G00054 + 0.0133628 prot_G00063 + 0.0144818 prot_G00197 + 0.00779213 prot_G00226 + 0.00905254 prot_G00259 + 0.0110078 prot_G00452 + 0.00904034 prot_G00745 + 0.00885587 prot_G01035 + 0.0137037 prot_G01172 + 0.0110085 prot_G01453 + 0.0500043 prot_G01563 + 0.0425739 prot_G01584 + 0.00296727 prot_P56768 + 0.00359532 prot_P56769 + 0.00648722 prot_P62090 => Reduced ferredoxin + Oxidized plastocyanin  (chloroplast)
   Genes: ATIshikawa_CG10460 and ATIshikawa_CG10670 and ATIshikawa_1G12090 and ATIshikawa_1G17260 and ATIshikawa_1G37180 and ATIshikawa_1G38110 and ATIshikawa_1G51060 and ATIshikawa_2G45920 and ATIshikawa_3G25250 and ATIshikawa_4G20040 and ATIshikawa_4G36410 and ATIshikawa_5G62350 and AtCg00510 and AtCg00630 and AtCg01060

59. Mehler reaction, oxygen reduction from PSI (O2redPSI_h_EXP_125), EC 1.97.1.12
   O2, oxygen + Reduced ferredoxin + 0.0101866 prot_G00054 + 0.0133628 prot_G00063 + 0.0144818 prot_G00197 + 0.00779213 prot_G00226 + 0.00905254 prot_G00259 + 0.0110078 prot_G00452 + 0.00904034 prot_G00745 + 0.00885587 prot_G01035 + 0.0137037 prot_G01172 + 0.0110085 prot_G01453 + 0.0965432 prot_G01565 + 0.0496691 prot_G01585 + 0.00296727 prot_P56768 + 0.00359532 prot_P56769 + 0.00648722 prot_P62090 => Oxidized ferredoxin + Superoxide  (chloroplast)
   Genes: ATIshikawa_CG10320 and ATIshikawa_CG10810 and ATIshikawa_1G12090 and ATIshikawa_1G17260 and ATIshikawa_1G37180 and ATIshikawa_1G38110 and ATIshikawa_1G51060 and ATIshikawa_2G45920 and ATIshikawa_3G25250 and ATIshikawa_4G20040 and ATIshikawa_4G36410 and ATIshikawa_5G62350 and AtCg00510 and AtCg00630 and AtCg01060

60. photosystem I (PSI_h_EXP_125), EC 1.97.1.12
   Oxidized ferredoxin + Photon + Reduced plastocyanin + 0.0101866 prot_G00054 + 0.0133628 prot_G00063 + 0.0144818 prot_G00197 + 0.00779213 prot_G00226 + 0.00905254 prot_G00259 + 0.0110078 prot_G00452 + 0.00904034 prot_G00745 + 0.00885587 prot_G01035 + 0.0137037 prot_G01172 + 0.0110085 prot_G01453 + 0.0965432 prot_G01565 + 0.0496691 prot_G01585 + 0.00296727 prot_P56768 + 0.00359532 prot_P56769 + 0.00648722 prot_P62090 => Reduced ferredoxin + Oxidized plastocyanin  (chloroplast)
   Genes: ATIshikawa_CG10320 and ATIshikawa_CG10810 and ATIshikawa_1G12090 and ATIshikawa_1G17260 and ATIshikawa_1G37180 and ATIshikawa_1G38110 and ATIshikawa_1G51060 and ATIshikawa_2G45920 and ATIshikawa_3G25250 and ATIshikawa_4G20040 and ATIshikawa_4G36410 and ATIshikawa_5G62350 and AtCg00510 and AtCg00630 and AtCg01060

61. Mehler reaction, oxygen reduction from PSI (O2redPSI_h_EXP_126), EC 1.97.1.12
   O2, oxygen + Reduced ferredoxin + 0.0101866 prot_G00054 + 0.0133628 prot_G00063 + 0.0144818 prot_G00197 + 0.00779213 prot_G00226 + 0.00905254 prot_G00259 + 0.0110078 prot_G00452 + 0.00904034 prot_G00745 + 0.00885587 prot_G01035 + 0.0137037 prot_G01172 + 0.0110085 prot_G01453 + 0.0496691 prot_G01710 + 0.0500043 prot_G01712 + 0.00296727 prot_P56768 + 0.00359532 prot_P56769 + 0.00648722 prot_P62090 => Oxidized ferredoxin + Superoxide  (chloroplast)
   Genes: ATIshikawa_CG10530 and ATIshikawa_CG10540 and ATIshikawa_1G12090 and ATIshikawa_1G17260 and ATIshikawa_1G37180 and ATIshikawa_1G38110 and ATIshikawa_1G51060 and ATIshikawa_2G45920 and ATIshikawa_3G25250 and ATIshikawa_4G20040 and ATIshikawa_4G36410 and ATIshikawa_5G62350 and AtCg00510 and AtCg00630 and AtCg01060

62. photosystem I (PSI_h_EXP_126), EC 1.97.1.12
   Oxidized ferredoxin + Photon + Reduced plastocyanin + 0.0101866 prot_G00054 + 0.0133628 prot_G00063 + 0.0144818 prot_G00197 + 0.00779213 prot_G00226 + 0.00905254 prot_G00259 + 0.0110078 prot_G00452 + 0.00904034 prot_G00745 + 0.00885587 prot_G01035 + 0.0137037 prot_G01172 + 0.0110085 prot_G01453 + 0.0496691 prot_G01710 + 0.0500043 prot_G01712 + 0.00296727 prot_P56768 + 0.00359532 prot_P56769 + 0.00648722 prot_P62090 => Reduced ferredoxin + Oxidized plastocyanin  (chloroplast)
   Genes: ATIshikawa_CG10530 and ATIshikawa_CG10540 and ATIshikawa_1G12090 and ATIshikawa_1G17260 and ATIshikawa_1G37180 and ATIshikawa_1G38110 and ATIshikawa_1G51060 and ATIshikawa_2G45920 and ATIshikawa_3G25250 and ATIshikawa_4G20040 and ATIshikawa_4G36410 and ATIshikawa_5G62350 and AtCg00510 and AtCg00630 and AtCg01060

63. Mehler reaction, oxygen reduction from PSI (O2redPSI_h_EXP_127), EC 1.97.1.12
   O2, oxygen + Reduced ferredoxin + 0.0101866 prot_G00054 + 0.0133628 prot_G00063 + 0.0144818 prot_G00197 + 0.00779213 prot_G00226 + 0.00905254 prot_G00259 + 0.0110078 prot_G00452 + 0.00904034 prot_G00745 + 0.00885587 prot_G01035 + 0.0137037 prot_G01172 + 0.0110085 prot_G01453 + 0.0500043 prot_G01560 + 0.0496691 prot_G01710 + 0.00296727 prot_P56768 + 0.00359532 prot_P56769 + 0.00648722 prot_P62090 => Oxidized ferredoxin + Superoxide  (chloroplast)
   Genes: ATIshikawa_CG10470 and ATIshikawa_CG10530 and ATIshikawa_1G12090 and ATIshikawa_1G17260 and ATIshikawa_1G37180 and ATIshikawa_1G38110 and ATIshikawa_1G51060 and ATIshikawa_2G45920 and ATIshikawa_3G25250 and ATIshikawa_4G20040 and ATIshikawa_4G36410 and ATIshikawa_5G62350 and AtCg00510 and AtCg00630 and AtCg01060

64. photosystem I (PSI_h_EXP_127), EC 1.97.1.12
   Oxidized ferredoxin + Photon + Reduced plastocyanin + 0.0101866 prot_G00054 + 0.0133628 prot_G00063 + 0.0144818 prot_G00197 + 0.00779213 prot_G00226 + 0.00905254 prot_G00259 + 0.0110078 prot_G00452 + 0.00904034 prot_G00745 + 0.00885587 prot_G01035 + 0.0137037 prot_G01172 + 0.0110085 prot_G01453 + 0.0500043 prot_G01560 + 0.0496691 prot_G01710 + 0.00296727 prot_P56768 + 0.00359532 prot_P56769 + 0.00648722 prot_P62090 => Reduced ferredoxin + Oxidized plastocyanin  (chloroplast)
   Genes: ATIshikawa_CG10470 and ATIshikawa_CG10530 and ATIshikawa_1G12090 and ATIshikawa_1G17260 and ATIshikawa_1G37180 and ATIshikawa_1G38110 and ATIshikawa_1G51060 and ATIshikawa_2G45920 and ATIshikawa_3G25250 and ATIshikawa_4G20040 and ATIshikawa_4G36410 and ATIshikawa_5G62350 and AtCg00510 and AtCg00630 and AtCg01060

65. Mehler reaction, oxygen reduction from PSI (O2redPSI_h_EXP_128), EC 1.97.1.12
   O2, oxygen + Reduced ferredoxin + 0.0101866 prot_G00054 + 0.0133628 prot_G00063 + 0.0144818 prot_G00197 + 0.00779213 prot_G00226 + 0.00905254 prot_G00259 + 0.0110078 prot_G00452 + 0.00904034 prot_G00745 + 0.00885587 prot_G01035 + 0.0137037 prot_G01172 + 0.0110085 prot_G01453 + 0.0425739 prot_G01584 + 0.0500043 prot_G01712 + 0.00296727 prot_P56768 + 0.00359532 prot_P56769 + 0.00648722 prot_P62090 => Oxidized ferredoxin + Superoxide  (chloroplast)
   Genes: ATIshikawa_CG10460 and ATIshikawa_CG10540 and ATIshikawa_1G12090 and ATIshikawa_1G17260 and ATIshikawa_1G37180 and ATIshikawa_1G38110 and ATIshikawa_1G51060 and ATIshikawa_2G45920 and ATIshikawa_3G25250 and ATIshikawa_4G20040 and ATIshikawa_4G36410 and ATIshikawa_5G62350 and AtCg00510 and AtCg00630 and AtCg01060

66. photosystem I (PSI_h_EXP_128), EC 1.97.1.12
   Oxidized ferredoxin + Photon + Reduced plastocyanin + 0.0101866 prot_G00054 + 0.0133628 prot_G00063 + 0.0144818 prot_G00197 + 0.00779213 prot_G00226 + 0.00905254 prot_G00259 + 0.0110078 prot_G00452 + 0.00904034 prot_G00745 + 0.00885587 prot_G01035 + 0.0137037 prot_G01172 + 0.0110085 prot_G01453 + 0.0425739 prot_G01584 + 0.0500043 prot_G01712 + 0.00296727 prot_P56768 + 0.00359532 prot_P56769 + 0.00648722 prot_P62090 => Reduced ferredoxin + Oxidized plastocyanin  (chloroplast)
   Genes: ATIshikawa_CG10460 and ATIshikawa_CG10540 and ATIshikawa_1G12090 and ATIshikawa_1G17260 and ATIshikawa_1G37180 and ATIshikawa_1G38110 and ATIshikawa_1G51060 and ATIshikawa_2G45920 and ATIshikawa_3G25250 and ATIshikawa_4G20040 and ATIshikawa_4G36410 and ATIshikawa_5G62350 and AtCg00510 and AtCg00630 and AtCg01060

67. Mehler reaction, oxygen reduction from PSI (O2redPSI_h_EXP_129), EC 1.97.1.12
   O2, oxygen + Reduced ferredoxin + 0.0101866 prot_G00054 + 0.0133628 prot_G00063 + 0.0144818 prot_G00197 + 0.00779213 prot_G00226 + 0.00905254 prot_G00259 + 0.0110078 prot_G00452 + 0.00904034 prot_G00745 + 0.00885587 prot_G01035 + 0.0137037 prot_G01172 + 0.0110085 prot_G01453 + 0.0500043 prot_G01563 + 0.0965432 prot_G01565 + 0.00296727 prot_P56768 + 0.00359532 prot_P56769 + 0.00648722 prot_P62090 => Oxidized ferredoxin + Superoxide  (chloroplast)
   Genes: ATIshikawa_CG10320 and ATIshikawa_CG10670 and ATIshikawa_1G12090 and ATIshikawa_1G17260 and ATIshikawa_1G37180 and ATIshikawa_1G38110 and ATIshikawa_1G51060 and ATIshikawa_2G45920 and ATIshikawa_3G25250 and ATIshikawa_4G20040 and ATIshikawa_4G36410 and ATIshikawa_5G62350 and AtCg00510 and AtCg00630 and AtCg01060

68. photosystem I (PSI_h_EXP_129), EC 1.97.1.12
   Oxidized ferredoxin + Photon + Reduced plastocyanin + 0.0101866 prot_G00054 + 0.0133628 prot_G00063 + 0.0144818 prot_G00197 + 0.00779213 prot_G00226 + 0.00905254 prot_G00259 + 0.0110078 prot_G00452 + 0.00904034 prot_G00745 + 0.00885587 prot_G01035 + 0.0137037 prot_G01172 + 0.0110085 prot_G01453 + 0.0500043 prot_G01563 + 0.0965432 prot_G01565 + 0.00296727 prot_P56768 + 0.00359532 prot_P56769 + 0.00648722 prot_P62090 => Reduced ferredoxin + Oxidized plastocyanin  (chloroplast)
   Genes: ATIshikawa_CG10320 and ATIshikawa_CG10670 and ATIshikawa_1G12090 and ATIshikawa_1G17260 and ATIshikawa_1G37180 and ATIshikawa_1G38110 and ATIshikawa_1G51060 and ATIshikawa_2G45920 and ATIshikawa_3G25250 and ATIshikawa_4G20040 and ATIshikawa_4G36410 and ATIshikawa_5G62350 and AtCg00510 and AtCg00630 and AtCg01060

69. Mehler reaction, oxygen reduction from PSI (O2redPSI_h_EXP_13), EC 1.97.1.12
   O2, oxygen + Reduced ferredoxin + 0.0101866 prot_G00054 + 0.0144818 prot_G00197 + 0.00779213 prot_G00226 + 0.00905254 prot_G00259 + 0.0110078 prot_G00452 + 0.00904034 prot_G00745 + 0.00885587 prot_G01035 + 0.01352 prot_G01166 + 0.0137037 prot_G01172 + 0.0110085 prot_G01453 + 0.0500043 prot_G01637 + 0.0496691 prot_G01710 + 0.00296727 prot_P56768 + 0.00359532 prot_P56769 + 0.00648722 prot_P62090 => Oxidized ferredoxin + Superoxide  (chloroplast)
   Genes: ATIshikawa_CG10530 and ATIshikawa_CG10820 and ATIshikawa_1G17260 and ATIshikawa_1G37180 and ATIshikawa_1G38110 and ATIshikawa_1G51060 and ATIshikawa_2G45920 and ATIshikawa_3G25250 and ATIshikawa_4G13100 and ATIshikawa_4G20040 and ATIshikawa_4G36410 and ATIshikawa_5G62350 and AtCg00510 and AtCg00630 and AtCg01060

70. photosystem I (PSI_h_EXP_13), EC 1.97.1.12
   Oxidized ferredoxin + Photon + Reduced plastocyanin + 0.0101866 prot_G00054 + 0.0144818 prot_G00197 + 0.00779213 prot_G00226 + 0.00905254 prot_G00259 + 0.0110078 prot_G00452 + 0.00904034 prot_G00745 + 0.00885587 prot_G01035 + 0.01352 prot_G01166 + 0.0137037 prot_G01172 + 0.0110085 prot_G01453 + 0.0500043 prot_G01637 + 0.0496691 prot_G01710 + 0.00296727 prot_P56768 + 0.00359532 prot_P56769 + 0.00648722 prot_P62090 => Reduced ferredoxin + Oxidized plastocyanin  (chloroplast)
   Genes: ATIshikawa_CG10530 and ATIshikawa_CG10820 and ATIshikawa_1G17260 and ATIshikawa_1G37180 and ATIshikawa_1G38110 and ATIshikawa_1G51060 and ATIshikawa_2G45920 and ATIshikawa_3G25250 and ATIshikawa_4G13100 and ATIshikawa_4G20040 and ATIshikawa_4G36410 and ATIshikawa_5G62350 and AtCg00510 and AtCg00630 and AtCg01060

71. Mehler reaction, oxygen reduction from PSI (O2redPSI_h_EXP_130), EC 1.97.1.12
   O2, oxygen + Reduced ferredoxin + 0.0101866 prot_G00054 + 0.0133628 prot_G00063 + 0.0144818 prot_G00197 + 0.00779213 prot_G00226 + 0.00905254 prot_G00259 + 0.0110078 prot_G00452 + 0.00904034 prot_G00745 + 0.00885587 prot_G01035 + 0.0137037 prot_G01172 + 0.0110085 prot_G01453 + 0.0965432 prot_G01565 + 0.0496691 prot_G01590 + 0.00296727 prot_P56768 + 0.00359532 prot_P56769 + 0.00648722 prot_P62090 => Oxidized ferredoxin + Superoxide  (chloroplast)
   Genes: ATIshikawa_CG10320 and ATIshikawa_CG10660 and ATIshikawa_1G12090 and ATIshikawa_1G17260 and ATIshikawa_1G37180 and ATIshikawa_1G38110 and ATIshikawa_1G51060 and ATIshikawa_2G45920 and ATIshikawa_3G25250 and ATIshikawa_4G20040 and ATIshikawa_4G36410 and ATIshikawa_5G62350 and AtCg00510 and AtCg00630 and AtCg01060

72. photosystem I (PSI_h_EXP_130), EC 1.97.1.12
   Oxidized ferredoxin + Photon + Reduced plastocyanin + 0.0101866 prot_G00054 + 0.0133628 prot_G00063 + 0.0144818 prot_G00197 + 0.00779213 prot_G00226 + 0.00905254 prot_G00259 + 0.0110078 prot_G00452 + 0.00904034 prot_G00745 + 0.00885587 prot_G01035 + 0.0137037 prot_G01172 + 0.0110085 prot_G01453 + 0.0965432 prot_G01565 + 0.0496691 prot_G01590 + 0.00296727 prot_P56768 + 0.00359532 prot_P56769 + 0.00648722 prot_P62090 => Reduced ferredoxin + Oxidized plastocyanin  (chloroplast)
   Genes: ATIshikawa_CG10320 and ATIshikawa_CG10660 and ATIshikawa_1G12090 and ATIshikawa_1G17260 and ATIshikawa_1G37180 and ATIshikawa_1G38110 and ATIshikawa_1G51060 and ATIshikawa_2G45920 and ATIshikawa_3G25250 and ATIshikawa_4G20040 and ATIshikawa_4G36410 and ATIshikawa_5G62350 and AtCg00510 and AtCg00630 and AtCg01060

73. Mehler reaction, oxygen reduction from PSI (O2redPSI_h_EXP_131), EC 1.97.1.12
   O2, oxygen + Reduced ferredoxin + 0.0101866 prot_G00054 + 0.0133628 prot_G00063 + 0.0144818 prot_G00197 + 0.00779213 prot_G00226 + 0.00905254 prot_G00259 + 0.0110078 prot_G00452 + 0.00904034 prot_G00745 + 0.00885587 prot_G01035 + 0.0137037 prot_G01172 + 0.0110085 prot_G01453 + 0.0500043 prot_G01560 + 0.0425739 prot_G01584 + 0.00296727 prot_P56768 + 0.00359532 prot_P56769 + 0.00648722 prot_P62090 => Oxidized ferredoxin + Superoxide  (chloroplast)
   Genes: ATIshikawa_CG10460 and ATIshikawa_CG10470 and ATIshikawa_1G12090 and ATIshikawa_1G17260 and ATIshikawa_1G37180 and ATIshikawa_1G38110 and ATIshikawa_1G51060 and ATIshikawa_2G45920 and ATIshikawa_3G25250 and ATIshikawa_4G20040 and ATIshikawa_4G36410 and ATIshikawa_5G62350 and AtCg00510 and AtCg00630 and AtCg01060

74. photosystem I (PSI_h_EXP_131), EC 1.97.1.12
   Oxidized ferredoxin + Photon + Reduced plastocyanin + 0.0101866 prot_G00054 + 0.0133628 prot_G00063 + 0.0144818 prot_G00197 + 0.00779213 prot_G00226 + 0.00905254 prot_G00259 + 0.0110078 prot_G00452 + 0.00904034 prot_G00745 + 0.00885587 prot_G01035 + 0.0137037 prot_G01172 + 0.0110085 prot_G01453 + 0.0500043 prot_G01560 + 0.0425739 prot_G01584 + 0.00296727 prot_P56768 + 0.00359532 prot_P56769 + 0.00648722 prot_P62090 => Reduced ferredoxin + Oxidized plastocyanin  (chloroplast)
   Genes: ATIshikawa_CG10460 and ATIshikawa_CG10470 and ATIshikawa_1G12090 and ATIshikawa_1G17260 and ATIshikawa_1G37180 and ATIshikawa_1G38110 and ATIshikawa_1G51060 and ATIshikawa_2G45920 and ATIshikawa_3G25250 and ATIshikawa_4G20040 and ATIshikawa_4G36410 and ATIshikawa_5G62350 and AtCg00510 and AtCg00630 and AtCg01060

75. Mehler reaction, oxygen reduction from PSI (O2redPSI_h_EXP_132), EC 1.97.1.12
   O2, oxygen + Reduced ferredoxin + 0.0101866 prot_G00054 + 0.0133628 prot_G00063 + 0.0144818 prot_G00197 + 0.00779213 prot_G00226 + 0.00905254 prot_G00259 + 0.0110078 prot_G00452 + 0.00904034 prot_G00745 + 0.00885587 prot_G01035 + 0.0137037 prot_G01172 + 0.0110085 prot_G01453 + 0.0965432 prot_G01565 + 0.0500043 prot_G01712 + 0.00296727 prot_P56768 + 0.00359532 prot_P56769 + 0.00648722 prot_P62090 => Oxidized ferredoxin + Superoxide  (chloroplast)
   Genes: ATIshikawa_CG10320 and ATIshikawa_CG10540 and ATIshikawa_1G12090 and ATIshikawa_1G17260 and ATIshikawa_1G37180 and ATIshikawa_1G38110 and ATIshikawa_1G51060 and ATIshikawa_2G45920 and ATIshikawa_3G25250 and ATIshikawa_4G20040 and ATIshikawa_4G36410 and ATIshikawa_5G62350 and AtCg00510 and AtCg00630 and AtCg01060

76. photosystem I (PSI_h_EXP_132), EC 1.97.1.12
   Oxidized ferredoxin + Photon + Reduced plastocyanin + 0.0101866 prot_G00054 + 0.0133628 prot_G00063 + 0.0144818 prot_G00197 + 0.00779213 prot_G00226 + 0.00905254 prot_G00259 + 0.0110078 prot_G00452 + 0.00904034 prot_G00745 + 0.00885587 prot_G01035 + 0.0137037 prot_G01172 + 0.0110085 prot_G01453 + 0.0965432 prot_G01565 + 0.0500043 prot_G01712 + 0.00296727 prot_P56768 + 0.00359532 prot_P56769 + 0.00648722 prot_P62090 => Reduced ferredoxin + Oxidized plastocyanin  (chloroplast)
   Genes: ATIshikawa_CG10320 and ATIshikawa_CG10540 and ATIshikawa_1G12090 and ATIshikawa_1G17260 and ATIshikawa_1G37180 and ATIshikawa_1G38110 and ATIshikawa_1G51060 and ATIshikawa_2G45920 and ATIshikawa_3G25250 and ATIshikawa_4G20040 and ATIshikawa_4G36410 and ATIshikawa_5G62350 and AtCg00510 and AtCg00630 and AtCg01060

77. Mehler reaction, oxygen reduction from PSI (O2redPSI_h_EXP_133), EC 1.97.1.12
   O2, oxygen + Reduced ferredoxin + 0.0101866 prot_G00054 + 0.0133628 prot_G00063 + 0.0144818 prot_G00197 + 0.00779213 prot_G00226 + 0.00905254 prot_G00259 + 0.0110078 prot_G00452 + 0.00904034 prot_G00745 + 0.00885587 prot_G01035 + 0.0137037 prot_G01172 + 0.0110085 prot_G01453 + 0.0965432 prot_G01565 + 0.0496691 prot_G01710 + 0.00296727 prot_P56768 + 0.00359532 prot_P56769 + 0.00648722 prot_P62090 => Oxidized ferredoxin + Superoxide  (chloroplast)
   Genes: ATIshikawa_CG10320 and ATIshikawa_CG10530 and ATIshikawa_1G12090 and ATIshikawa_1G17260 and ATIshikawa_1G37180 and ATIshikawa_1G38110 and ATIshikawa_1G51060 and ATIshikawa_2G45920 and ATIshikawa_3G25250 and ATIshikawa_4G20040 and ATIshikawa_4G36410 and ATIshikawa_5G62350 and AtCg00510 and AtCg00630 and AtCg01060

78. photosystem I (PSI_h_EXP_133), EC 1.97.1.12
   Oxidized ferredoxin + Photon + Reduced plastocyanin + 0.0101866 prot_G00054 + 0.0133628 prot_G00063 + 0.0144818 prot_G00197 + 0.00779213 prot_G00226 + 0.00905254 prot_G00259 + 0.0110078 prot_G00452 + 0.00904034 prot_G00745 + 0.00885587 prot_G01035 + 0.0137037 prot_G01172 + 0.0110085 prot_G01453 + 0.0965432 prot_G01565 + 0.0496691 prot_G01710 + 0.00296727 prot_P56768 + 0.00359532 prot_P56769 + 0.00648722 prot_P62090 => Reduced ferredoxin + Oxidized plastocyanin  (chloroplast)
   Genes: ATIshikawa_CG10320 and ATIshikawa_CG10530 and ATIshikawa_1G12090 and ATIshikawa_1G17260 and ATIshikawa_1G37180 and ATIshikawa_1G38110 and ATIshikawa_1G51060 and ATIshikawa_2G45920 and ATIshikawa_3G25250 and ATIshikawa_4G20040 and ATIshikawa_4G36410 and ATIshikawa_5G62350 and AtCg00510 and AtCg00630 and AtCg01060

79. Mehler reaction, oxygen reduction from PSI (O2redPSI_h_EXP_134), EC 1.97.1.12
   O2, oxygen + Reduced ferredoxin + 0.0101866 prot_G00054 + 0.0133628 prot_G00063 + 0.0144818 prot_G00197 + 0.00779213 prot_G00226 + 0.00905254 prot_G00259 + 0.0110078 prot_G00452 + 0.00904034 prot_G00745 + 0.00885587 prot_G01035 + 0.0137037 prot_G01172 + 0.0110085 prot_G01453 + 0.0500043 prot_G01560 + 0.0965432 prot_G01565 + 0.00296727 prot_P56768 + 0.00359532 prot_P56769 + 0.00648722 prot_P62090 => Oxidized ferredoxin + Superoxide  (chloroplast)
   Genes: ATIshikawa_CG10320 and ATIshikawa_CG10470 and ATIshikawa_1G12090 and ATIshikawa_1G17260 and ATIshikawa_1G37180 and ATIshikawa_1G38110 and ATIshikawa_1G51060 and ATIshikawa_2G45920 and ATIshikawa_3G25250 and ATIshikawa_4G20040 and ATIshikawa_4G36410 and ATIshikawa_5G62350 and AtCg00510 and AtCg00630 and AtCg01060

80. photosystem I (PSI_h_EXP_134), EC 1.97.1.12
   Oxidized ferredoxin + Photon + Reduced plastocyanin + 0.0101866 prot_G00054 + 0.0133628 prot_G00063 + 0.0144818 prot_G00197 + 0.00779213 prot_G00226 + 0.00905254 prot_G00259 + 0.0110078 prot_G00452 + 0.00904034 prot_G00745 + 0.00885587 prot_G01035 + 0.0137037 prot_G01172 + 0.0110085 prot_G01453 + 0.0500043 prot_G01560 + 0.0965432 prot_G01565 + 0.00296727 prot_P56768 + 0.00359532 prot_P56769 + 0.00648722 prot_P62090 => Reduced ferredoxin + Oxidized plastocyanin  (chloroplast)
   Genes: ATIshikawa_CG10320 and ATIshikawa_CG10470 and ATIshikawa_1G12090 and ATIshikawa_1G17260 and ATIshikawa_1G37180 and ATIshikawa_1G38110 and ATIshikawa_1G51060 and ATIshikawa_2G45920 and ATIshikawa_3G25250 and ATIshikawa_4G20040 and ATIshikawa_4G36410 and ATIshikawa_5G62350 and AtCg00510 and AtCg00630 and AtCg01060

81. Mehler reaction, oxygen reduction from PSI (O2redPSI_h_EXP_135), EC 1.97.1.12
   O2, oxygen + Reduced ferredoxin + 0.0101866 prot_G00054 + 0.0133628 prot_G00063 + 0.0144818 prot_G00197 + 0.00779213 prot_G00226 + 0.00905254 prot_G00259 + 0.0110078 prot_G00452 + 0.00904034 prot_G00745 + 0.00885587 prot_G01035 + 0.0137037 prot_G01172 + 0.0110085 prot_G01453 + 0.0965432 prot_G01565 + 0.0425739 prot_G01584 + 0.00296727 prot_P56768 + 0.00359532 prot_P56769 + 0.00648722 prot_P62090 => Oxidized ferredoxin + Superoxide  (chloroplast)
   Genes: ATIshikawa_CG10320 and ATIshikawa_CG10460 and ATIshikawa_1G12090 and ATIshikawa_1G17260 and ATIshikawa_1G37180 and ATIshikawa_1G38110 and ATIshikawa_1G51060 and ATIshikawa_2G45920 and ATIshikawa_3G25250 and ATIshikawa_4G20040 and ATIshikawa_4G36410 and ATIshikawa_5G62350 and AtCg00510 and AtCg00630 and AtCg01060

82. photosystem I (PSI_h_EXP_135), EC 1.97.1.12
   Oxidized ferredoxin + Photon + Reduced plastocyanin + 0.0101866 prot_G00054 + 0.0133628 prot_G00063 + 0.0144818 prot_G00197 + 0.00779213 prot_G00226 + 0.00905254 prot_G00259 + 0.0110078 prot_G00452 + 0.00904034 prot_G00745 + 0.00885587 prot_G01035 + 0.0137037 prot_G01172 + 0.0110085 prot_G01453 + 0.0965432 prot_G01565 + 0.0425739 prot_G01584 + 0.00296727 prot_P56768 + 0.00359532 prot_P56769 + 0.00648722 prot_P62090 => Reduced ferredoxin + Oxidized plastocyanin  (chloroplast)
   Genes: ATIshikawa_CG10320 and ATIshikawa_CG10460 and ATIshikawa_1G12090 and ATIshikawa_1G17260 and ATIshikawa_1G37180 and ATIshikawa_1G38110 and ATIshikawa_1G51060 and ATIshikawa_2G45920 and ATIshikawa_3G25250 and ATIshikawa_4G20040 and ATIshikawa_4G36410 and ATIshikawa_5G62350 and AtCg00510 and AtCg00630 and AtCg01060

83. Mehler reaction, oxygen reduction from PSI (O2redPSI_h_EXP_136), EC 1.97.1.12
   O2, oxygen + Reduced ferredoxin + 0.0101866 prot_G00054 + 0.0144818 prot_G00197 + 0.00779213 prot_G00226 + 0.00905254 prot_G00259 + 0.00908125 prot_G00364 + 0.0110078 prot_G00452 + 0.00900086 prot_G00552 + 0.01352 prot_G01166 + 0.0137037 prot_G01172 + 0.0110085 prot_G01453 + 0.0496691 prot_G01585 + 0.0374993 prot_G01682 + 0.00296727 prot_P56768 + 0.00359532 prot_P56769 + 0.00648722 prot_P62090 => Oxidized ferredoxin + Superoxide  (chloroplast)
   Genes: ATIshikawa_CG10810 and ATIshikawa_CG11060 and ATIshikawa_1G17260 and ATIshikawa_1G37180 and ATIshikawa_1G38110 and ATIshikawa_1G47890 and ATIshikawa_1G51060 and ATIshikawa_2G20310 and ATIshikawa_2G45920 and ATIshikawa_4G13100 and ATIshikawa_4G20040 and ATIshikawa_5G62350 and AtCg00510 and AtCg00630 and AtCg01060

84. photosystem I (PSI_h_EXP_136), EC 1.97.1.12
   Oxidized ferredoxin + Photon + Reduced plastocyanin + 0.0101866 prot_G00054 + 0.0144818 prot_G00197 + 0.00779213 prot_G00226 + 0.00905254 prot_G00259 + 0.00908125 prot_G00364 + 0.0110078 prot_G00452 + 0.00900086 prot_G00552 + 0.01352 prot_G01166 + 0.0137037 prot_G01172 + 0.0110085 prot_G01453 + 0.0496691 prot_G01585 + 0.0374993 prot_G01682 + 0.00296727 prot_P56768 + 0.00359532 prot_P56769 + 0.00648722 prot_P62090 => Reduced ferredoxin + Oxidized plastocyanin  (chloroplast)
   Genes: ATIshikawa_CG10810 and ATIshikawa_CG11060 and ATIshikawa_1G17260 and ATIshikawa_1G37180 and ATIshikawa_1G38110 and ATIshikawa_1G47890 and ATIshikawa_1G51060 and ATIshikawa_2G20310 and ATIshikawa_2G45920 and ATIshikawa_4G13100 and ATIshikawa_4G20040 and ATIshikawa_5G62350 and AtCg00510 and AtCg00630 and AtCg01060

85. Mehler reaction, oxygen reduction from PSI (O2redPSI_h_EXP_137), EC 1.97.1.12
   O2, oxygen + Reduced ferredoxin + 0.0101866 prot_G00054 + 0.0144818 prot_G00197 + 0.00779213 prot_G00226 + 0.00905254 prot_G00259 + 0.00908125 prot_G00364 + 0.0110078 prot_G00452 + 0.00900086 prot_G00552 + 0.01352 prot_G01166 + 0.0137037 prot_G01172 + 0.0110085 prot_G01453 + 0.0496691 prot_G01585 + 0.0498457 prot_G01674 + 0.00296727 prot_P56768 + 0.00359532 prot_P56769 + 0.00648722 prot_P62090 => Oxidized ferredoxin + Superoxide  (chloroplast)
   Genes: ATIshikawa_CG10810 and ATIshikawa_CG10950 and ATIshikawa_1G17260 and ATIshikawa_1G37180 and ATIshikawa_1G38110 and ATIshikawa_1G47890 and ATIshikawa_1G51060 and ATIshikawa_2G20310 and ATIshikawa_2G45920 and ATIshikawa_4G13100 and ATIshikawa_4G20040 and ATIshikawa_5G62350 and AtCg00510 and AtCg00630 and AtCg01060

86. photosystem I (PSI_h_EXP_137), EC 1.97.1.12
   Oxidized ferredoxin + Photon + Reduced plastocyanin + 0.0101866 prot_G00054 + 0.0144818 prot_G00197 + 0.00779213 prot_G00226 + 0.00905254 prot_G00259 + 0.00908125 prot_G00364 + 0.0110078 prot_G00452 + 0.00900086 prot_G00552 + 0.01352 prot_G01166 + 0.0137037 prot_G01172 + 0.0110085 prot_G01453 + 0.0496691 prot_G01585 + 0.0498457 prot_G01674 + 0.00296727 prot_P56768 + 0.00359532 prot_P56769 + 0.00648722 prot_P62090 => Reduced ferredoxin + Oxidized plastocyanin  (chloroplast)
   Genes: ATIshikawa_CG10810 and ATIshikawa_CG10950 and ATIshikawa_1G17260 and ATIshikawa_1G37180 and ATIshikawa_1G38110 and ATIshikawa_1G47890 and ATIshikawa_1G51060 and ATIshikawa_2G20310 and ATIshikawa_2G45920 and ATIshikawa_4G13100 and ATIshikawa_4G20040 and ATIshikawa_5G62350 and AtCg00510 and AtCg00630 and AtCg01060

87. Mehler reaction, oxygen reduction from PSI (O2redPSI_h_EXP_138), EC 1.97.1.12
   O2, oxygen + Reduced ferredoxin + 0.0101866 prot_G00054 + 0.0144818 prot_G00197 + 0.00779213 prot_G00226 + 0.00905254 prot_G00259 + 0.00908125 prot_G00364 + 0.0110078 prot_G00452 + 0.00900086 prot_G00552 + 0.01352 prot_G01166 + 0.0137037 prot_G01172 + 0.0110085 prot_G01453 + 0.0496691 prot_G01590 + 0.0374993 prot_G01682 + 0.00296727 prot_P56768 + 0.00359532 prot_P56769 + 0.00648722 prot_P62090 => Oxidized ferredoxin + Superoxide  (chloroplast)
   Genes: ATIshikawa_CG10660 and ATIshikawa_CG11060 and ATIshikawa_1G17260 and ATIshikawa_1G37180 and ATIshikawa_1G38110 and ATIshikawa_1G47890 and ATIshikawa_1G51060 and ATIshikawa_2G20310 and ATIshikawa_2G45920 and ATIshikawa_4G13100 and ATIshikawa_4G20040 and ATIshikawa_5G62350 and AtCg00510 and AtCg00630 and AtCg01060

88. photosystem I (PSI_h_EXP_138), EC 1.97.1.12
   Oxidized ferredoxin + Photon + Reduced plastocyanin + 0.0101866 prot_G00054 + 0.0144818 prot_G00197 + 0.00779213 prot_G00226 + 0.00905254 prot_G00259 + 0.00908125 prot_G00364 + 0.0110078 prot_G00452 + 0.00900086 prot_G00552 + 0.01352 prot_G01166 + 0.0137037 prot_G01172 + 0.0110085 prot_G01453 + 0.0496691 prot_G01590 + 0.0374993 prot_G01682 + 0.00296727 prot_P56768 + 0.00359532 prot_P56769 + 0.00648722 prot_P62090 => Reduced ferredoxin + Oxidized plastocyanin  (chloroplast)
   Genes: ATIshikawa_CG10660 and ATIshikawa_CG11060 and ATIshikawa_1G17260 and ATIshikawa_1G37180 and ATIshikawa_1G38110 and ATIshikawa_1G47890 and ATIshikawa_1G51060 and ATIshikawa_2G20310 and ATIshikawa_2G45920 and ATIshikawa_4G13100 and ATIshikawa_4G20040 and ATIshikawa_5G62350 and AtCg00510 and AtCg00630 and AtCg01060